One subsystem of 378_genome (pavan-kumar-s/community_modelling), a genome-scale metabolic model of an organism or community that the file does not name: 3 reactions and 3 genes.

1. ATP:L-aspartate 4-phosphotransferase, EC 2.7.2.4
   ATP + L-Aspartate <=> ADP + 4-Phospho-L-aspartate  (cytosol)
   Genes: NODE_4_103806_101386

2. L-Aspartate-4-semialdehyde:NADP+ oxidoreductase (phosphorylating), EC 1.2.1.11
   Phosphate + NADP + L-Aspartate4-semialdehyde <=> H+ + NADPH + 4-Phospho-L-aspartate  (cytosol)
   Genes: NODE_3_906404_907393

3. L-Aspartate-4-semialdehyde hydro-lyase (adding pyruvate and cyclizing), EC 4.3.3.7, 4.2.1.52
   Pyruvate + L-Aspartate4-semialdehyde => H+ + H2O + (2S,4S)-4-Hydroxy-2,3,4,5-tetrahydrodipicolinate  (cytosol)
   Genes: NODE_1_595078_595953

Subsystem: dipicolinate biosynthesis